SRR9222513.asm1 (Gibbons-Lab/2021_microbiome_course_data): Purine metabolism (De novo)
Organism: an organism or community that the file does not name
3 reactions and 4 genes.
The model file names no subsystems; reactions are grouped by the subsystem or pathway that their identifiers have in BiGG, VMH, KEGG or MetaCyc, so a group may be only a fragment of its pathway.

1. Phosphoribosylamine---glycine ligase (PPRGL), EC 6.3.4.13
   ATP + Glycine + 5-Phospho-beta-D-ribosylamine ⇌ ADP + N1-(5-Phospho-D-ribosyl)glycinamide + H+ + Phosphate  (cytosol)
   Genes: k141_46_17
   KEGG R04144; MetaNetX MNXR103139

2. Phosphoribosylformylglycinamidine cyclo-ligase (PRFGCL), EC 6.3.3.1
   ATP + 2-(Formamido)-N1-(5-phospho-D-ribosyl)acetamidine → ADP + 5-amino-1-(5-phospho-D-ribosyl)imidazole + Phosphate + H+  (cytosol)
   Genes: k141_49_36
   Rhea 23032, 23033; MetaNetX MNXR138720

3. Phosphoribosylaminoimidazole carboxylase  ATP dependent (AIRC1)
   5-amino-1-(5-phospho-D-ribosyl)imidazole + ATP + CO2 + H2O → 5-amino-1-(5-phospho-D-ribosyl)imidazole-4-carboxylate + ADP + 2 H+ + Phosphate  (cytosol)
   Genes: k141_75_29 and k141_75_30
   MetaNetX MNXR95643

Genes: k141_75_29, k141_75_30, k141_46_17, k141_49_36